Formaldehyde assimilation: Ribulose monophosphate pathway in Mycobacterium tuberculosis H37Rv
Subsystem of Mycobacterium tuberculosis H37Rv SEED model (ModelSEED/ProjectNotebooks), a genome-scale metabolic model of Mycobacterium tuberculosis H37Rv. It holds 6 reactions and 7 genes.

- beta-D-Glucose 6-phosphate <-> D-fructose-6-phosphate in the cytosol. beta-D-Glucose 6-phosphate ketol-isomerase (EC 5.3.1.9), encoded by peg.947.
- D-glucose-6-phosphate <-> D-fructose-6-phosphate in the cytosol. D-Glucose-6-phosphate ketol-isomerase (EC 5.3.1.9), encoded by peg.947.
- L-Glutamine + D-fructose-6-phosphate <-> L-Glutamate + D-Glucosamine phosphate in the cytosol. L-Glutamine:D-fructose-6-phosphate aminotransferase (hexose (EC 2.6.1.16), encoded by peg.3439.
- NADP + D-glucose-6-phosphate <-> NADPH + H+ + 6-phospho-D-glucono-1-5-lactone in the cytosol. D-Glucose-6-phosphate:NADP+ 1-oxoreductase (EC 1.1.1.49), encoded by (peg.1123) or (peg.1449).
- NADP + 6-Phospho-D-gluconate -> NADPH + CO2 + D-Ribulose5-phosphate in the cytosol. 6-Phospho-D-gluconate:NADP+ 2-oxidoreductase (decarboxylating) (EC 1.1.1.44), encoded by (peg.1124) or (peg.1846).
- D-fructose-1,6-bisphosphate <-> Glycerone-phosphate + Glyceraldehyde3-phosphate in the cytosol. D-Fructose-1,6-bisphosphate D-glyceraldehyde-3-phosphate-lyase (EC 4.1.2.13), encoded by peg.363.